One subsystem of Lactobacillus plantarum strain Nizo3893 (Tjmoutinho/Lactobacillus), a genome-scale metabolic model of Lactiplantibacillus plantarum: 22 reactions and 41 genes.
The model file names no subsystems; reactions are grouped by the subsystem or pathway that their identifiers have in BiGG, VMH, KEGG or MetaCyc, so a group may be only a fragment of its pathway.

- ATP + Oxaloacetate => ADP + CO2 + Phosphoenolpyruvate in the cytosol. ATP:oxaloacetate carboxy-lyase (transphosphorylating;phosphoenolpyruvate-forming) (EC 4.1.1.49), encoded by 1590_._224_._peg_._1472.
- Oxaloacetate + ITP <=> CO2 + Phosphoenolpyruvate + IDP in the cytosol. ITP:oxaloacetate carboxy-lyase (adding ITP; phosphoenolpyruvate-forming) (EC 4.1.1.32), encoded by 1590_._224_._peg_._1259.
- ATP + Pyruvate <=> ADP + Phosphoenolpyruvate + H+ in the cytosol. ATP:pyruvate 2-O-phosphotransferase (EC 2.7.1.40), encoded by 1590_._224_._peg_._394.
- 2-Phospho-D-glycerate <=> H2O + Phosphoenolpyruvate in the cytosol. 2-phospho-D-glycerate hydro-lyase (phosphoenolpyruvate-forming) (EC 4.2.1.11), encoded by 1590_._224_._peg_._2883 or 1590_._224_._peg_._372.
- H2O + Salicin-6P => beta-D-Glucose 6-phosphate + Saligenin in the cytosol. Salicin 6-phosphate glucohydrolase (EC 3.2.1.86), encoded by (1590_._224_._peg_._1741 or 1590_._224_._peg_._1817 or 1590_._224_._peg_._2711 or 1590_._224_._peg_._2779 or 1590_._224_._peg_._2991 or 1590_._224_._peg_._2992 or 1590_._224_._peg_._3155 or 1590_._224_._peg_._535) or (1590_._224_._peg_._1741 or 1590_._224_._peg_._1817 or 1590_._224_._peg_._2711 or 1590_._224_._peg_._2779 or 1590_._224_._peg_._2991 or 1590_._224_._peg_._2992 or 1590_._224_._peg_._3155 or 1590_._224_._peg_._535).
- beta-D-Glucose 6-phosphate <=> D-fructose-6-phosphate in the cytosol. beta-D-Glucose 6-phosphate ketol-isomerase (EC 5.3.1.9), encoded by 1590_._224_._peg_._2087.
- ATP + beta-D-Glucose <=> ADP + H+ + beta-D-Glucose 6-phosphate in the cytosol. ATP:beta-D-glucose 6-phosphotransferase (EC 2.7.1.1, 2.7.1.2), encoded by 1590_._224_._peg_._1222.
- D-glucose-6-phosphate <=> beta-D-Glucose 6-phosphate in the cytosol. alpha-D-Glucose 6-phosphate ketol-isomerase (EC 5.1.3.15, 5.3.1.9), encoded by 1590_._224_._peg_._2087.
- NAD + Phosphate + Glyceraldehyde3-phosphate <=> NADH + H+ + 1,3-Bisphospho-D-glycerate in the cytosol. D-Glyceraldehyde-3-phosphate:NAD+ oxidoreductase(phosphorylating) (EC 1.2.1.12, 1.2.1.59), encoded by 1590_._224_._peg_._2886.
- ATP + 3-Phosphoglycerate <=> ADP + 1,3-Bisphospho-D-glycerate in the cytosol. ATP:3-phospho-D-glycerate 1-phosphotransferase (EC 2.7.2.3), encoded by 1590_._224_._peg_._2885.
- Oxaloacetate + GTP => CO2 + GDP + Phosphoenolpyruvate in the cytosol. GTP:oxaloacetate carboxy-lyase (adding GTP;phosphoenolpyruvate-forming) (EC 4.1.1.32), encoded by 1590_._224_._peg_._1259.
- NAD + L-Lactate <=> NADH + Pyruvate + H+ in the cytosol. (S)-Lactate:NAD+ oxidoreductase (EC 1.1.1.27), encoded by (1590_._224_._peg_._1053 or 1590_._224_._peg_._1873 or 1590_._224_._peg_._2627 or 1590_._224_._peg_._279 or 1590_._224_._peg_._470) or (1590_._224_._peg_._1053 or 1590_._224_._peg_._1873 or 1590_._224_._peg_._2627 or 1590_._224_._peg_._279 or 1590_._224_._peg_._470).
- Pyruvate + TPP + H+ => CO2 + 2-Hydroxyethyl-ThPP in the cytosol. pyruvate:thiamin diphosphate acetaldehydetransferase (decarboxylating) (EC 1.2.4.1, 2.2.1.6, 4.1.1.1), encoded by 1590_._224_._peg_._1665 or (1590_._224_._peg_._185 and 1590_._224_._peg_._186).
- Lipoamide + 2-Hydroxyethyl-ThPP <=> TPP + S-Acetyldihydrolipoamide in the cytosol. 2-(alpha-Hydroxyethyl)thiamine diphosphate:lipoamide (EC 1.2.4.1), encoded by 1590_._224_._peg_._185 and 1590_._224_._peg_._186.
- Acetyl-CoA + Dihydrolipoamide <=> CoA + S-Acetyldihydrolipoamide in the cytosol. acetyl-CoA:enzyme N6-(dihydrolipoyl)lysine S-acetyltransferase (EC 2.3.1.12), encoded by 1590_._224_._peg_._184.
- Glyceraldehyde3-phosphate <=> Glycerone-phosphate in the cytosol. D-glyceraldehyde-3-phosphate aldose-ketose-isomerase (EC 5.3.1.1), encoded by 1590_._224_._peg_._2884.
- H2O + Arbutin-6P => Quinol + beta-D-Glucose 6-phosphate in the cytosol. Arbutin 6-phosphate glucohydrolase (EC 3.2.1.86), encoded by (1590_._224_._peg_._1741 or 1590_._224_._peg_._1817 or 1590_._224_._peg_._2711 or 1590_._224_._peg_._2779 or 1590_._224_._peg_._2991 or 1590_._224_._peg_._2992 or 1590_._224_._peg_._3155 or 1590_._224_._peg_._535) or (1590_._224_._peg_._1741 or 1590_._224_._peg_._1817 or 1590_._224_._peg_._2711 or 1590_._224_._peg_._2779 or 1590_._224_._peg_._2991 or 1590_._224_._peg_._2992 or 1590_._224_._peg_._3155 or 1590_._224_._peg_._535).
- 2-Phospho-D-glycerate <=> 3-Phosphoglycerate in the cytosol. 2-Phospho-D-glycerate 2,3-phosphomutase (EC 5.4.2.1, 5.4.2.11, 5.4.2.12), encoded by 1590_._224_._peg_._1141 or 1590_._224_._peg_._1761.
- NAD + Ethanol <=> NADH + H+ + Acetaldehyde in the cytosol. Ethanol:NAD+ oxidoreductase (EC 1.1.1.1, 1.1.1.71), encoded by (1590_._224_._peg_._1076 or 1590_._224_._peg_._1304 or 1590_._224_._peg_._1557 or 1590_._224_._peg_._1792 or 1590_._224_._peg_._565) or (1590_._224_._peg_._1076 or 1590_._224_._peg_._1304 or 1590_._224_._peg_._1557 or 1590_._224_._peg_._1792 or 1590_._224_._peg_._565).
- H2O + NAD + Acetaldehyde => NADH + Acetate + 2 H+ in the cytosol. Acetaldehyde:NAD+ oxidoreductase (EC 1.2.1.3, 1.2.1.5), encoded by 1590_._224_._peg_._626.
- Glucose-1-phosphate <=> D-glucose-6-phosphate in the cytosol. alpha-D-Glucose 1-phosphate 1,6-phosphomutase (EC 5.4.2.2, 5.4.2.5), encoded by 1590_._224_._peg_._2906 or (1590_._224_._peg_._2916 or 1590_._224_._peg_._612 or 1590_._224_._peg_._643).
- D-Glucose <=> beta-D-Glucose in the cytosol. D-glucose 1-epimerase (EC 5.1.3.3), encoded by 1590_._224_._peg_._1794 or 1590_._224_._peg_._2851.

Genes: 1590_._224_._peg_._1472, 1590_._224_._peg_._185, 1590_._224_._peg_._186, 1590_._224_._peg_._1259, 1590_._224_._peg_._394, 1590_._224_._peg_._1741, 1590_._224_._peg_._1817, 1590_._224_._peg_._2711, 1590_._224_._peg_._2779, 1590_._224_._peg_._2991, 1590_._224_._peg_._2992, 1590_._224_._peg_._3155, 1590_._224_._peg_._535, 1590_._224_._peg_._2886, 1590_._224_._peg_._626, 1590_._224_._peg_._2087, 1590_._224_._peg_._1053, 1590_._224_._peg_._1873, 1590_._224_._peg_._2627, 1590_._224_._peg_._279, 1590_._224_._peg_._470, 1590_._224_._peg_._2884, 1590_._224_._peg_._184, 1590_._224_._peg_._1222, 1590_._224_._peg_._2885, 1590_._224_._peg_._1141, 1590_._224_._peg_._1761, 1590_._224_._peg_._1076, 1590_._224_._peg_._1304, 1590_._224_._peg_._1557, 1590_._224_._peg_._1792, 1590_._224_._peg_._565, 1590_._224_._peg_._1665, 1590_._224_._peg_._2883, 1590_._224_._peg_._372, 1590_._224_._peg_._2906, 1590_._224_._peg_._2916, 1590_._224_._peg_._612, 1590_._224_._peg_._643, 1590_._224_._peg_._1794, 1590_._224_._peg_._2851

Subsystem: Glycolysis / Gluconeogenesis